Nucleotide excision repair - Staphylococcus aureus subsp. aureus USA300_FPR3757 (CA-MRSA)
KEGG pathway saa03420
Organism: Staphylococcus aureus subsp. aureus USA300_FPR3757 (CA-MRSA) (Prokaryotes > Bacteria > Bacilli > Staphylococcus)
The steps and any description are KEGG's general ones. This genome's genes are matched to them by orthology.
Class: Genetic Information Processing > Replication and repair

## Genes
  mfd (SAUSA300_0481): transcription-repair coupling factor [K03723; EC 5.6.2.4]
  uvrA (SAUSA300_0742): excinuclease ABC, A subunit [K03701]
  uvrB (SAUSA300_0741): excinuclease ABC, B subunit [K03702]
  uvrC (SAUSA300_1045): excinuclease ABC, C subunit [K03703]
  pcrA (SAUSA300_1886): ATP-dependent DNA helicase, PcrA [K03657; EC 5.6.2.4]
  polA (SAUSA300_1636): DNA polymerase I superfamily [K02335; EC 2.7.7.7]
  ligA (SAUSA300_1885): DNA ligase [K01972; EC 6.5.1.2]
